A KEGG organism pathway
Organism: Bacillus pumilus SH-B9 (Prokaryotes > Bacteria > Bacilli > Bacillus)
Derived from the reference map by orthology, which does not show that the pathway is active here.

Reaction sequence 1
1) alpha-D-Glucose => alpha-D-Glucose 6-phosphate. ATP + alpha-D-Glucose <=> ADP + alpha-D-Glucose 6-phosphate (R01786, EC 2.7.1.2). Catalysed by glucokinase: UP12_11250.
2) alpha-D-Glucose 6-phosphate <=> D-Fructose 6-phosphate (R13199, EC 5.3.1.9). Catalysed by glucose-6-phosphate isomerase: UP12_14790.
3) D-Fructose 6-phosphate => D-Fructose 1,6-bisphosphate. ATP + D-Fructose 6-phosphate <=> ADP + D-Fructose 1,6-bisphosphate (R00756, EC 2.7.1.11). Catalysed by 6-phosphofructokinase 1: UP12_13110.
4) D-Fructose 1,6-bisphosphate <=> Glycerone phosphate + D-Glyceraldehyde 3-phosphate (R01068, EC 4.1.2.13). Catalysed by fructose-bisphosphate aldolase, class II: UP12_17325.
5) Glycerone phosphate <=> D-Glyceraldehyde 3-phosphate. D-Glyceraldehyde 3-phosphate <=> Glycerone phosphate (R01015, EC 5.3.1.1). Catalysed by triosephosphate isomerase (TIM): tpiA (UP12_15920).
6) D-Glyceraldehyde 3-phosphate <=> 3-Phospho-D-glyceroyl phosphate. D-Glyceraldehyde 3-phosphate + Orthophosphate + NAD+ <=> 3-Phospho-D-glyceroyl phosphate + NADH + H+ (R01061, EC 1.2.1.12, 1.2.1.59). Catalysed by glyceraldehyde 3-phosphate dehydrogenase (phosphorylating): UP12_15930; glyceraldehyde-3-phosphate dehydrogenase (NAD(P)+) (phosphorylating): UP12_13040. Alternatively: D-Glyceraldehyde 3-phosphate + Orthophosphate + NADP+ <=> 3-Phospho-D-glyceroyl phosphate + NADPH + H+ (R01063, EC 1.2.1.59). Catalysed by glyceraldehyde-3-phosphate dehydrogenase (NAD(P)+) (phosphorylating): UP12_13040.
7) 3-Phospho-D-glyceroyl phosphate <=> 3-Phospho-D-glycerate. ATP + 3-Phospho-D-glycerate <=> ADP + 3-Phospho-D-glyceroyl phosphate (R01512, EC 2.7.2.3). Catalysed by phosphoglycerate kinase: pgk (UP12_15925).
8) 3-Phospho-D-glycerate <=> 2-Phospho-D-glycerate. 2-Phospho-D-glycerate <=> 3-Phospho-D-glycerate (R01518, EC 5.4.2.11, 5.4.2.12). Catalysed by 2,3-bisphosphoglycerate-dependent phosphoglycerate mutase: UP12_04565; 2,3-bisphosphoglycerate-independent phosphoglycerate mutase: UP12_15915.
9) 2-Phospho-D-glycerate <=> Phosphoenolpyruvate. 2-Phospho-D-glycerate <=> Phosphoenolpyruvate + H2O (R00658, EC 4.2.1.11). Catalysed by enolase 1/2/3: eno (UP12_15910).
10) Phosphoenolpyruvate => Pyruvate. ATP + Pyruvate <=> ADP + Phosphoenolpyruvate (R00200, EC 2.7.1.40). Catalysed by pyruvate kinase: UP12_13105.

Reaction sequence 2
1) Oxaloacetate => Phosphoenolpyruvate. ATP + Oxaloacetate <=> ADP + Phosphoenolpyruvate + CO2 (R00341, EC 4.1.1.49). Catalysed by phosphoenolpyruvate carboxykinase (ATP): UP12_13745.
2) Phosphoenolpyruvate <=> 2-Phospho-D-glycerate. Reaction R00658 (eno), as in step 9 of reaction sequence 1.
3) 2-Phospho-D-glycerate <=> 3-Phospho-D-glycerate. Reaction R01518 (UP12_04565, UP12_15915), as in step 8 of reaction sequence 1.
4) 3-Phospho-D-glycerate <=> 3-Phospho-D-glyceroyl phosphate. Reaction R01512 (pgk), as in step 7 of reaction sequence 1.
5) 3-Phospho-D-glyceroyl phosphate <=> D-Glyceraldehyde 3-phosphate. Reaction R01061 (UP12_15930, UP12_13040), as in step 6 of reaction sequence 1. Alternatively: Reaction R01063 (UP12_13040), as in step 6 of reaction sequence 1.
6) D-Glyceraldehyde 3-phosphate <=> Glycerone phosphate. Reaction R01015 (tpiA), as in step 5 of reaction sequence 1.
7) Glycerone phosphate + D-Glyceraldehyde 3-phosphate <=> D-Fructose 1,6-bisphosphate. Reaction R01068 (UP12_17325), as in step 4 of reaction sequence 1.
8) D-Fructose 1,6-bisphosphate => D-Fructose 6-phosphate. D-Fructose 1,6-bisphosphate + H2O <=> D-Fructose 6-phosphate + Orthophosphate (R00762, EC 3.1.3.11). Catalysed by fructose-1,6-bisphosphatase II: glpX (UP12_17310).

Reaction sequence 3
1) Pyruvate + Thiamin diphosphate => 2-(alpha-Hydroxyethyl)thiamine diphosphate. Pyruvate + Thiamin diphosphate <=> 2-(alpha-Hydroxyethyl)thiamine diphosphate + CO2 (R00014, EC 1.2.4.1). Catalysed by pyruvate dehydrogenase E1 component subunit alpha: UP12_07060; pyruvate dehydrogenase E1 component subunit beta: UP12_07065.
2) 2-(alpha-Hydroxyethyl)thiamine diphosphate + Enzyme N6-(lipoyl)lysine <=> [Dihydrolipoyllysine-residue acetyltransferase] S-acetyldihydrolipoyllysine + Thiamin diphosphate (R03270, EC 1.2.4.1). Catalysed by pyruvate dehydrogenase E1 component subunit alpha: UP12_07060; pyruvate dehydrogenase E1 component subunit beta: UP12_07065.
3) [Dihydrolipoyllysine-residue acetyltransferase] S-acetyldihydrolipoyllysine <=> Acetyl-CoA + Enzyme N6-(dihydrolipoyl)lysine. Acetyl-CoA + Enzyme N6-(dihydrolipoyl)lysine <=> CoA + [Dihydrolipoyllysine-residue acetyltransferase] S-acetyldihydrolipoyllysine (R02569, EC 2.3.1.12). Catalysed by pyruvate dehydrogenase E2 component (dihydrolipoyllysine-residue acetyltransferase): UP12_02610, UP12_06225, UP12_07070.
  Alternative to steps 1-3: Pyruvate => Acetyl-CoA. Pyruvate + CoA + NAD+ <=> Acetyl-CoA + CO2 + NADH + H+ (R00209, EC 1.2.1.104). Catalysed by pyruvate dehydrogenase E1 component subunit alpha: UP12_07060; pyruvate dehydrogenase E1 component subunit beta: UP12_07065; dihydrolipoyl dehydrogenase: UP12_07075, acoL (UP12_02615), UP12_06230, UP12_10895; pyruvate dehydrogenase E2 component (dihydrolipoyllysine-residue acetyltransferase): UP12_02610, UP12_06225, UP12_07070.
4) Enzyme N6-(dihydrolipoyl)lysine <=> Enzyme N6-(lipoyl)lysine. Enzyme N6-(dihydrolipoyl)lysine + NAD+ <=> Enzyme N6-(lipoyl)lysine + NADH + H+ (R07618, EC 1.8.1.4). Catalysed by dihydrolipoyl dehydrogenase: UP12_07075, acoL, UP12_06230, UP12_10895.

Further reactions
  beta-D-Glucose => beta-D-Glucose 6-phosphate. ATP + beta-D-Glucose <=> ADP + beta-D-Glucose 6-phosphate (R01600, EC 2.7.1.2). Catalysed by glucokinase: UP12_11250.
  alpha-D-Glucose 6-phosphate <=> beta-D-Glucose 6-phosphate (R02739, EC 5.3.1.9). Catalysed by glucose-6-phosphate isomerase: UP12_14790.
  alpha-D-Glucose 6-phosphate <=> beta-D-Fructose 6-phosphate (R02740, EC 5.3.1.9). Catalysed by glucose-6-phosphate isomerase: UP12_14790.
  Acetate => Acetyl-CoA. ATP + Acetate + CoA <=> AMP + Diphosphate + Acetyl-CoA (R00235, EC 6.2.1.1). Catalysed by acetyl-CoA synthetase: UP12_13310, UP12_13395, UP12_09120.
  Acetaldehyde <=> Acetate. Acetaldehyde + NAD+ + H2O <=> Acetate + NADH + H+ (R00710, EC 1.2.1.3). Catalysed by aldehyde dehydrogenase (NAD+): UP12_17720, UP12_09105, UP12_09505.
  (S)-Lactate <=> Pyruvate. (S)-Lactate + NAD+ <=> Pyruvate + NADH + H+ (R00703, EC 1.1.1.27). Catalysed by L-lactate dehydrogenase: UP12_01715.
  Ethanol <=> Acetaldehyde. Ethanol + NADP+ <=> Acetaldehyde + NADPH + H+ (R00746, EC 1.1.1.2). Catalysed by alcohol dehydrogenase (NADP+): UP12_02860.
  Ethanol <=> Acetaldehyde. Ethanol + NAD+ <=> Acetaldehyde + NADH + H+ (R00754, EC 1.1.1.1). Catalysed by S-(hydroxymethyl)glutathione dehydrogenase / alcohol dehydrogenase: UP12_01515.
  D-Glucose 1-phosphate <=> alpha-D-Glucose 6-phosphate (R00959, EC 5.4.2.2). Catalysed by phosphoglucomutase: UP12_04805.
  D-Glucose => alpha-D-Glucose 6-phosphate. Protein N(pi)-phospho-L-histidine + D-Glucose <=> Protein histidine + alpha-D-Glucose 6-phosphate (R02738, EC 2.7.1.199). Catalysed by sugar PTS system EIIA component: UP12_09970; glucose PTS system EIICBA or EIICB component: UP12_06700.
  Salicin => Salicin 6-phosphate. Protein N(pi)-phospho-L-histidine + Salicin <=> Protein histidine + Salicin 6-phosphate (R04394, EC 2.7.1.-). Catalysed by sugar PTS system EIIA component: UP12_09970.
  Salicin 6-phosphate => beta-D-Glucose 6-phosphate. Salicin 6-phosphate + H2O <=> Salicyl alcohol + beta-D-Glucose 6-phosphate (R05134, EC 3.2.1.86). Catalysed by 6-phospho-beta-glucosidase: UP12_17985, UP12_03680; 6-phospho-beta-glucosidase: UP12_18280, UP12_01385, UP12_10765, UP12_18620, UP12_18715, UP12_18155.
  Arbutin => Arbutin 6-phosphate. Protein N(pi)-phospho-L-histidine + Arbutin <=> Protein histidine + Arbutin 6-phosphate (R05132, EC 2.7.1.-). Catalysed by sugar PTS system EIIA component: UP12_09970.
  Arbutin 6-phosphate => beta-D-Glucose 6-phosphate. Arbutin 6-phosphate + H2O <=> Hydroquinone + beta-D-Glucose 6-phosphate (R05133, EC 3.2.1.86). Catalysed by 6-phospho-beta-glucosidase: UP12_17985, UP12_03680; 6-phospho-beta-glucosidase: UP12_18280, UP12_01385, UP12_10765, UP12_18620, UP12_18715, UP12_18155.

Compounds on the reference map, across all species
Pyruvate; Acetyl-CoA; D-Glucose; Acetate; Oxaloacetate; Thiamin diphosphate; Phosphoenolpyruvate; Acetaldehyde; D-Fructose 6-phosphate; D-Glucose 1-phosphate; Glycerone phosphate; D-Glyceraldehyde 3-phosphate; (S)-Lactate; 3-Phospho-D-glycerate; beta-D-Glucose; 3-Phospho-D-glyceroyl phosphate; alpha-D-Glucose; D-Fructose 1,6-bisphosphate; Ethanol; 2-Phospho-D-glycerate; alpha-D-Glucose 6-phosphate; 2,3-Bisphospho-D-glycerate; beta-D-Glucose 6-phosphate; Salicin; 2-(alpha-Hydroxyethyl)thiamine diphosphate; Arbutin; Arbutin 6-phosphate; Salicin 6-phosphate; Enzyme N6-(lipoyl)lysine; Enzyme N6-(dihydrolipoyl)lysine; [Dihydrolipoyllysine-residue acetyltransferase] S-acetyldihydrolipoyllysine

Name of this pathway: Glycolysis / Gluconeogenesis - Bacillus pumilus SH-B9
KEGG pathway bpus00010
Class: Metabolism > Carbohydrate metabolism

Glycolysis is the process of converting glucose into pyruvate and generating small amounts of ATP (energy) and NADH (reducing power). It is a central pathway that produces important precursor metabolites: six-carbon compounds of glucose-6P and fructose-6P and three-carbon compounds of glycerone-P, glyceraldehyde-3P, glycerate-3P, phosphoenolpyruvate, and pyruvate. Acetyl-CoA, another important precursor metabolite, is produced by oxidative decarboxylation of pyruvate. When the enzyme genes of this pathway are examined in completely sequenced genomes, the reaction steps of three-carbon compounds from glycerone-P to pyruvate form a conserved core module, which is found in almost all organisms and which sometimes contains operon structures in bacterial genomes. Gluconeogenesis is a synthesis pathway of glucose from noncarbohydrate precursors. It is essentially a reversal of glycolysis with minor variations of alternative paths.

Modules complete in this genome
  Glycolysis, core module involving three-carbon compounds (M00002)
  Gluconeogenesis, oxaloacetate => fructose-6P (M00003)
  Glycolysis (Embden-Meyerhof pathway), glucose => pyruvate (M00001)
  Pyruvate oxidation, pyruvate => acetyl-CoA (M00307)

Related pathways
  Citrate cycle (TCA cycle); Pentose phosphate pathway; Starch and sucrose metabolism; Pyruvate metabolism; Propanoate metabolism; Carbon fixation by Calvin cycle
